Pyruvate metabolism in an organism or community that the file does not name
Subsystem of Jol_et_al2012_Yeast_network_EFM_NET_analysis (tlubitz/parameter_balancing), a genome-scale metabolic model of an organism or community that the file does not name. It holds 8 reactions.
The model file names no subsystems; reactions are grouped by the subsystem or pathway that their identifiers have in BiGG, VMH, KEGG or MetaCyc, so a group may be only a fragment of its pathway.

reaction | equation | compartment | EC | gene rule | PMID
ME2m: Malic enzyme  NADP   mitochondrial | h2o + mal-L + nadp <=> co2tot + nadph + pyr | mitochondrion | 1.1.1.40 | - | -
ALATA_Lm: L alanine transaminase  mitochondrial | glu-L + pyr <=> akg + ala-L | mitochondrion | 2.6.1.2 | - | -
PYRDC: Pyruvate decarboxylase | h2o + h + pyr <=> acald + co2tot | cytoplasm | 4.1.1.1 | - | -
ALCD2x: Alcohol dehydrogenase (ethanol) | etoh + nad => acald + h + nadh | cytoplasm | 1.1.1.1, 1.1.1.71 | - | -
ACS: Acetyl-CoA synthetase | ac + atp + coa <=> accoa + amp + ppi | cytoplasm | 6.2.1.1 | - | -
ACOAH: Acetyl-CoA hydrolase | ac + coa + h => accoa + h2o | cytoplasm | 3.1.2.1 | - | -
ALDD2ym: Aldehyde dehydrogenase  acetylaldehyde  NADP   mitochondrial | acald + h2o + nadp <=> ac + 2 h + nadph | mitochondrion | 1.2.1.-, 1.2.1.4, 1.2.1.5 | - | -
ACSm: Acetyl CoA synthetase | ac + atp + coa <=> accoa + amp + ppi | mitochondrion | 6.2.1.1 | - | -